Biosynthesis of cofactors - Pseudoalteromonas sp. Bsw20308 (part 1 of 2)
KEGG pathway pbw01240
Organism: Pseudoalteromonas sp. Bsw20308 (Prokaryotes > Bacteria > other Gammaproteobacteria > Pseudoalteromonas)
Derived from the reference map by orthology, which does not show that the pathway is active here.
Class: Pathway map

## Riboflavin biosynthesis, plants and bacteria, GTP => riboflavin/FMN/FAD (module M00125, complete in this genome)
1. GTP => 2,5-Diamino-6-(5-phospho-D-ribosylamino)pyrimidin-4(3H)-one. GTP + 4 H2O <=> Formate + 2,5-Diamino-6-(5-phospho-D-ribosylamino)pyrimidin-4(3H)-one + 2 Orthophosphate (R00425, EC 3.5.4.25). Catalysed by GTP cyclohydrolase II: D172_015060; 3,4-dihydroxy 2-butanone 4-phosphate synthase / GTP cyclohydrolase II: D172_014340.
2. 2,5-Diamino-6-(5-phospho-D-ribosylamino)pyrimidin-4(3H)-one => 5-Amino-6-(5'-phosphoribosylamino)uracil. 2,5-Diamino-6-(5-phospho-D-ribosylamino)pyrimidin-4(3H)-one + H2O <=> 5-Amino-6-(5'-phosphoribosylamino)uracil + Ammonia (R03459, EC 3.5.4.26). Catalysed by diaminohydroxyphosphoribosylaminopyrimidine deaminase / 5-amino-6-(5-phosphoribosylamino)uracil reductase: ribD (D172_014350).
3. 5-Amino-6-(5'-phosphoribosylamino)uracil => 5-Amino-6-(5'-phospho-D-ribitylamino)uracil. 5-Amino-6-(5'-phospho-D-ribitylamino)uracil + NADP+ <=> 5-Amino-6-(5'-phosphoribosylamino)uracil + NADPH + H+ (R03458, EC 1.1.1.193). Catalysed by diaminohydroxyphosphoribosylaminopyrimidine deaminase / 5-amino-6-(5-phosphoribosylamino)uracil reductase: ribD.
4. 5-Amino-6-(5'-phospho-D-ribitylamino)uracil => 5-Amino-6-(1-D-ribitylamino)uracil. 5-Amino-6-(5'-phospho-D-ribitylamino)uracil + H2O <=> 5-Amino-6-(1-D-ribitylamino)uracil + Orthophosphate (R07280, EC 3.1.3.104). Catalysed by FMN hydrolase / 5-amino-6-(5-phospho-D-ribitylamino)uracil phosphatase: D172_000735.
5. New starting compound: D-Ribulose 5-phosphate => L-3,4-Dihydroxybutan-2-one 4-phosphate. D-Ribulose 5-phosphate <=> L-3,4-Dihydroxybutan-2-one 4-phosphate + Formate (R07281, EC 4.1.99.12). Catalysed by 3,4-dihydroxy 2-butanone 4-phosphate synthase: D172_010850; 3,4-dihydroxy 2-butanone 4-phosphate synthase / GTP cyclohydrolase II: D172_014340.
6. 5-Amino-6-(1-D-ribitylamino)uracil + L-3,4-Dihydroxybutan-2-one 4-phosphate => 6,7-Dimethyl-8-(D-ribityl)lumazine. 5-Amino-6-(1-D-ribitylamino)uracil + L-3,4-Dihydroxybutan-2-one 4-phosphate <=> 6,7-Dimethyl-8-(D-ribityl)lumazine + 2 H2O + Orthophosphate (R04457, EC 2.5.1.78). Catalysed by 6,7-dimethyl-8-ribityllumazine synthase: ribH (D172_014335).
7. 6,7-Dimethyl-8-(D-ribityl)lumazine => Riboflavin. 2 6,7-Dimethyl-8-(D-ribityl)lumazine <=> Riboflavin + 5-Amino-6-(1-D-ribitylamino)uracil (R00066, EC 2.5.1.9). Catalysed by riboflavin synthase: D172_007815, D172_014345.
8. Riboflavin => FMN. ATP + Riboflavin <=> ADP + FMN (R00549, EC 2.7.1.26). Catalysed by riboflavin kinase / FMN adenylyltransferase: D172_005455.
9. FMN => FAD. ATP + FMN <=> Diphosphate + FAD (R00161, EC 2.7.7.2). Catalysed by riboflavin kinase / FMN adenylyltransferase: D172_005455.

## Ubiquinone biosynthesis, prokaryotes, chorismate (+ polyprenyl-PP) => ubiquinol (module M00117, complete in this genome)
1. Chorismate <=> 4-Hydroxybenzoate. 4-Hydroxybenzoate + Pyruvate <=> Chorismate (R01302, EC 4.1.3.40). Catalysed by chorismate lyase: D172_014075.
2. 4-Hydroxybenzoate + all-trans-Polyprenyl diphosphate => 4-Hydroxy-3-polyprenylbenzoate. all-trans-Polyprenyl diphosphate + 4-Hydroxybenzoate <=> 4-Hydroxy-3-polyprenylbenzoate + Diphosphate (R05000, EC 2.5.1.39). Catalysed by 4-hydroxybenzoate polyprenyltransferase: ubiA (D172_014070).
3. 4-Hydroxy-3-polyprenylbenzoate => 2-Polyprenylphenol. 2-Polyprenylphenol + CO2 <=> 4-Hydroxy-3-polyprenylbenzoate (R04985, EC 4.1.1.98). Catalysed by 4-hydroxy-3-polyprenylbenzoate decarboxylase: D172_000815; flavin prenyltransferase: D172_014010.
4. 2-Polyprenylphenol => 2-Polyprenyl-6-hydroxyphenol. 2-Polyprenylphenol + NADPH + H+ + Oxygen <=> 2-Polyprenyl-6-hydroxyphenol + NADP+ + H2O (R08768, EC 1.14.13.240). Catalysed by 2-polyprenylphenol 6-hydroxylase: D172_003745.
5. 2-Polyprenyl-6-hydroxyphenol => 2-Polyprenyl-6-methoxyphenol. 2-Polyprenyl-6-hydroxyphenol + S-Adenosyl-L-methionine <=> 2-Polyprenyl-6-methoxyphenol + S-Adenosyl-L-homocysteine (R08769, EC 2.1.1.222). Catalysed by 2-polyprenyl-6-hydroxyphenyl methylase / 3-demethylubiquinone-9 3-methyltransferase: D172_009200.
6. 2-Polyprenyl-6-methoxyphenol => 2-Methoxy-6-all-trans-polyprenyl-1,4-benzoquinol. 2-Polyprenyl-6-methoxyphenol + Oxygen <=> 2-Methoxy-6-all-trans-polyprenyl-1,4-benzoquinol + H2O (R12658, EC 1.14.13.-). Catalysed by 2-octaprenyl-6-methoxyphenol hydroxylase: D172_003740.
7. 2-Methoxy-6-all-trans-polyprenyl-1,4-benzoquinol => 5-Methoxy-2-methyl-3-(all-trans-polyprenyl)benzene-1,4-diol. S-Adenosyl-L-methionine + 2-Methoxy-6-all-trans-polyprenyl-1,4-benzoquinol <=> S-Adenosyl-L-homocysteine + 5-Methoxy-2-methyl-3-(all-trans-polyprenyl)benzene-1,4-diol (R09737, EC 2.1.1.201). Catalysed by demethylmenaquinone methyltransferase / 2-methoxy-6-polyprenyl-1,4-benzoquinol methylase: ubiE (D172_016920).
8. 5-Methoxy-2-methyl-3-(all-trans-polyprenyl)benzene-1,4-diol => 3-Demethylubiquinol. 5-Methoxy-2-methyl-3-(all-trans-polyprenyl)benzene-1,4-diol + Reduced acceptor + Oxygen <=> 3-Demethylubiquinol + Acceptor + H2O (R12067, EC 1.14.99.60). Catalysed by 3-demethoxyubiquinol 3-hydroxylase: D172_012030.
9. 3-Demethylubiquinol => Ubiquinol. S-Adenosyl-L-methionine + 3-Demethylubiquinol <=> S-Adenosyl-L-homocysteine + Ubiquinol (R12657, EC 2.1.1.64). Catalysed by 2-polyprenyl-6-hydroxyphenyl methylase / 3-demethylubiquinone-9 3-methyltransferase: D172_009200.

## Siroheme biosynthesis, glutamyl-tRNA => siroheme (module M00846, complete in this genome)
1. L-Glutamyl-tRNA(Glu) => (S)-4-Amino-5-oxopentanoate. L-Glutamyl-tRNA(Glu) + NADPH + H+ <=> (S)-4-Amino-5-oxopentanoate + tRNA(Glu) + NADP+ (R04109, EC 1.2.1.70). Catalysed by glutamyl-tRNA reductase: hemA (D172_011935).
2. (S)-4-Amino-5-oxopentanoate => 5-Aminolevulinate. 5-Aminolevulinate <=> (S)-4-Amino-5-oxopentanoate (R02272, EC 5.4.3.8). Catalysed by glutamate-1-semialdehyde 2,1-aminomutase: D172_004830.
3. 5-Aminolevulinate => Porphobilinogen. 2 5-Aminolevulinate <=> Porphobilinogen + 2 H2O (R00036, EC 4.2.1.24). Catalysed by porphobilinogen synthase: D172_016965.
4. Porphobilinogen => Hydroxymethylbilane. 4 Porphobilinogen + H2O <=> Hydroxymethylbilane + 4 Ammonia (R00084, EC 2.5.1.61). Catalysed by hydroxymethylbilane synthase: D172_000780.
5. Hydroxymethylbilane => Uroporphyrinogen III. Hydroxymethylbilane <=> Uroporphyrinogen III + H2O (R03165, EC 4.2.1.75). Catalysed by uroporphyrinogen III methyltransferase / synthase: D172_000785.
6. Uroporphyrinogen III => Precorrin 2. 2 S-Adenosyl-L-methionine + Uroporphyrinogen III <=> 2 S-Adenosyl-L-homocysteine + Precorrin 2 (R03194, EC 2.1.1.107). Catalysed by uroporphyrin-III C-methyltransferase / precorrin-2 dehydrogenase / sirohydrochlorin ferrochelatase: cysG (D172_001560); uroporphyrin-III C-methyltransferase: D172_007245; uroporphyrinogen III methyltransferase / synthase: D172_000785.
7. Precorrin 2 => Sirohydrochlorin. Precorrin 2 + NAD+ <=> Sirohydrochlorin + NADH + H+ (R03947, EC 1.3.1.76). Catalysed by uroporphyrin-III C-methyltransferase / precorrin-2 dehydrogenase / sirohydrochlorin ferrochelatase: cysG.
8. Sirohydrochlorin => Siroheme. Siroheme + 2 H+ <=> Fe2+ + Sirohydrochlorin (R02864, EC 4.99.1.4). Catalysed by uroporphyrin-III C-methyltransferase / precorrin-2 dehydrogenase / sirohydrochlorin ferrochelatase: cysG.

## Tetrahydrofolate biosynthesis, GTP => THF (module M00126, complete in this genome)
1. GTP => Formamidopyrimidine nucleoside triphosphate. GTP + H2O <=> Formamidopyrimidine nucleoside triphosphate (R00428, EC 3.5.4.16). Catalysed by GTP cyclohydrolase IA: D172_000640; GTP cyclohydrolase IB: D172_003640.
2. Formamidopyrimidine nucleoside triphosphate => 2,5-Diaminopyrimidine nucleoside triphosphate. Formamidopyrimidine nucleoside triphosphate + H2O <=> 2,5-Diaminopyrimidine nucleoside triphosphate + Formate (R05046, EC 3.5.4.16). Catalysed by GTP cyclohydrolase IA: D172_000640; GTP cyclohydrolase IB: D172_003640.
3. 2,5-Diaminopyrimidine nucleoside triphosphate <=> 2,5-Diamino-6-(5'-triphosphoryl-3',4'-trihydroxy-2'-oxopentyl)-amino-4-oxopyrimidine (R05048, EC 3.5.4.16). Catalysed by GTP cyclohydrolase IA: D172_000640; GTP cyclohydrolase IB: D172_003640.
4. 2,5-Diamino-6-(5'-triphosphoryl-3',4'-trihydroxy-2'-oxopentyl)-amino-4-oxopyrimidine => 7,8-Dihydroneopterin 3'-triphosphate. 7,8-Dihydroneopterin 3'-triphosphate + H2O <=> 2,5-Diamino-6-(5'-triphosphoryl-3',4'-trihydroxy-2'-oxopentyl)-amino-4-oxopyrimidine (R04639, EC 3.5.4.16). Catalysed by GTP cyclohydrolase IA: D172_000640; GTP cyclohydrolase IB: D172_003640.
5. 7,8-Dihydroneopterin 3'-triphosphate => Dihydroneopterin phosphate. Reaction R04638. No gene is listed for this step.
6. Dihydroneopterin phosphate => 7,8-Dihydroneopterin. Reaction R04621. No gene is listed for this step.
  Alternative to steps 5-6: 7,8-Dihydroneopterin 3'-triphosphate => 7,8-Dihydroneopterin. 7,8-Dihydroneopterin 3'-triphosphate + 3 H2O <=> 7,8-Dihydroneopterin + 3 Orthophosphate (R04620, EC 3.1.3.1). Catalysed by alkaline phosphatase: D172_000465, D172_000470, D172_019835; alkaline phosphatase D: D172_006790, D172_019585.
7. 7,8-Dihydroneopterin => 6-(Hydroxymethyl)-7,8-dihydropterin. 7,8-Dihydroneopterin <=> Glycolaldehyde + 6-(Hydroxymethyl)-7,8-dihydropterin (R03504, EC 4.1.2.25). Catalysed by 7,8-dihydroneopterin aldolase/epimerase/oxygenase: folB (D172_014030).
8. 6-(Hydroxymethyl)-7,8-dihydropterin => 6-Hydroxymethyl-7,8-dihydropterin diphosphate. ATP + 6-(Hydroxymethyl)-7,8-dihydropterin <=> AMP + 6-Hydroxymethyl-7,8-dihydropterin diphosphate (R03503, EC 2.7.6.3). Catalysed by 2-amino-4-hydroxy-6-hydroxymethyldihydropteridine diphosphokinase: D172_014025, D172_014425.
9. From the product of step 7: 6-(Hydroxymethyl)-7,8-dihydropterin => Dihydropteroate. 6-(Hydroxymethyl)-7,8-dihydropterin + 4-Aminobenzoate <=> Dihydropteroate + H2O (R03066, EC 2.5.1.15). Catalysed by dihydropteroate synthase: folP (D172_013035).
10. From the product of step 8: 6-Hydroxymethyl-7,8-dihydropterin diphosphate => Dihydropteroate. 6-Hydroxymethyl-7,8-dihydropterin diphosphate + 4-Aminobenzoate <=> Diphosphate + Dihydropteroate (R03067, EC 2.5.1.15). Catalysed by dihydropteroate synthase: folP.
11. Dihydropteroate => Dihydrofolate. ATP + Dihydropteroate + L-Glutamate <=> ADP + Orthophosphate + Dihydrofolate (R02237, EC 6.3.2.12, 6.3.2.17). Catalysed by dihydrofolate synthase / folylpolyglutamate synthase: D172_012885.
12. Dihydrofolate <=> Tetrahydrofolate. Tetrahydrofolate + NAD+ <=> Dihydrofolate + NADH + H+ (R00936, EC 1.5.1.3). Catalysed by dihydrofolate reductase: D172_002425. Alternatively: Tetrahydrofolate + NADP+ <=> Dihydrofolate + NADPH + H+ (R00939, EC 1.5.1.3). Catalysed by dihydrofolate reductase: D172_002425.

## Pyridoxal phosphate biosynthesis, erythrose-4P => pyridoxal-P (module M00124, complete in this genome)
1. D-Erythrose 4-phosphate <=> 4-Phospho-D-erythronate. D-Erythrose 4-phosphate + NAD+ + H2O <=> 4-Phospho-D-erythronate + NADH + H+ (R01825, EC 1.2.1.72). Catalysed by D-erythrose 4-phosphate dehydrogenase: gapA (D172_014470).
2. 4-Phospho-D-erythronate <=> 2-Oxo-3-hydroxy-4-phosphobutanoate. 4-Phospho-D-erythronate + NAD+ <=> 2-Oxo-3-hydroxy-4-phosphobutanoate + NADH + H+ (R04210, EC 1.1.1.290). Catalysed by erythronate-4-phosphate dehydrogenase: D172_012910.
3. 2-Oxo-3-hydroxy-4-phosphobutanoate <=> O-Phospho-4-hydroxy-L-threonine. O-Phospho-4-hydroxy-L-threonine + 2-Oxoglutarate <=> 2-Oxo-3-hydroxy-4-phosphobutanoate + L-Glutamate (R05085, EC 2.6.1.52). Catalysed by phosphoserine aminotransferase: D172_009190.
4. O-Phospho-4-hydroxy-L-threonine => 2-Amino-3-oxo-4-phosphonooxybutyrate. O-Phospho-4-hydroxy-L-threonine + NAD+ <=> 2-Amino-3-oxo-4-phosphonooxybutyrate + NADH + H+ (R05681, EC 1.1.1.262). Catalysed by 4-hydroxythreonine-4-phosphate dehydrogenase: D172_002560.
5. 2-Amino-3-oxo-4-phosphonooxybutyrate => 3-Amino-2-oxopropyl phosphate. 2-Amino-3-oxo-4-phosphonooxybutyrate <=> 3-Amino-2-oxopropyl phosphate + CO2 (R07406, EC 1.1.1.262). Catalysed by 4-hydroxythreonine-4-phosphate dehydrogenase: D172_002560.
6. 3-Amino-2-oxopropyl phosphate => Pyridoxine phosphate. 3-Amino-2-oxopropyl phosphate + 1-Deoxy-D-xylulose 5-phosphate <=> Pyridoxine phosphate + Orthophosphate + 2 H2O (R05838, EC 2.6.99.2). Catalysed by pyridoxine 5-phosphate synthase: D172_013720.
7. Pyridoxine phosphate => Pyridoxal phosphate. Pyridoxine phosphate + Oxygen <=> Hydrogen peroxide + Pyridoxal phosphate (R00278, EC 1.4.3.5). Catalysed by pyridoxamine 5'-phosphate oxidase: D172_004470.

## Pyrimidine ribonucleotide biosynthesis, UMP => UDP/UTP,CDP/CTP (module M00052, complete in this genome)
1. UMP <=> UDP. ATP + UMP <=> ADP + UDP (R00158, EC 2.7.4.22). Catalysed by uridylate kinase: D172_012665.
2. UDP <=> UTP. ATP + UDP <=> ADP + UTP (R00156, EC 2.7.4.6). Catalysed by nucleoside-diphosphate kinase: D172_021045.
3. UTP => CTP. ATP + UTP + Ammonia <=> ADP + Orthophosphate + CTP (R00571, EC 6.3.4.2). Catalysed by CTP synthase: pyrG (D172_013695). Alternatively: ATP + UTP + L-Glutamine + H2O <=> ADP + Orthophosphate + CTP + L-Glutamate (R00573, EC 6.3.4.2). Catalysed by CTP synthase: pyrG.
4. CTP <=> CDP. ATP + CDP <=> ADP + CTP (R00570, EC 2.7.4.6). Catalysed by nucleoside-diphosphate kinase: D172_021045.

## NAD biosynthesis, aspartate => quinolinate => NAD (module M00115, complete in this genome)
1. L-Aspartate => Iminoaspartate. L-Aspartate + Oxygen <=> Iminoaspartate + Hydrogen peroxide (R00481, EC 1.4.3.16). Catalysed by L-aspartate oxidase: D172_013770.
2. Iminoaspartate => Quinolinate. Quinolinate + 2 H2O + Orthophosphate <=> Iminoaspartate + Glycerone phosphate (R04292, EC 2.5.1.72). Catalysed by quinolinate synthase: D172_006720.
3. Quinolinate => Nicotinate D-ribonucleotide. Nicotinate D-ribonucleotide + Diphosphate + CO2 <=> Quinolinate + 5-Phospho-alpha-D-ribose 1-diphosphate (R03348, EC 2.4.2.19). Catalysed by nicotinate-nucleotide pyrophosphorylase (carboxylating): D172_002330.
4. Nicotinate D-ribonucleotide => Deamino-NAD+. ATP + Nicotinate D-ribonucleotide <=> Diphosphate + Deamino-NAD+ (R03005, EC 2.7.7.18). Catalysed by nicotinate-nucleotide adenylyltransferase: D172_012155.
5. Deamino-NAD+ => NAD+. ATP + Deamino-NAD+ + Ammonia <=> AMP + Diphosphate + NAD+ (R00189, EC 6.3.1.5). Catalysed by NAD+ synthase: nadE (D172_000650).

## Coenzyme A biosynthesis, pantothenate => CoA (module M00120, complete in this genome)
1. Pantothenate => D-4'-Phosphopantothenate. ATP + Pantothenate <=> ADP + D-4'-Phosphopantothenate (R03018, EC 2.7.1.33). Catalysed by type III pantothenate kinase: D172_016805.
2. D-4'-Phosphopantothenate => (R)-4'-Phosphopantothenoyl-L-cysteine. CTP + D-4'-Phosphopantothenate + L-Cysteine <=> CMP + Diphosphate + (R)-4'-Phosphopantothenoyl-L-cysteine (R04231, EC 6.3.2.5). Catalysed by phosphopantothenoylcysteine decarboxylase / phosphopantothenate---cysteine ligase: D172_002445.
3. (R)-4'-Phosphopantothenoyl-L-cysteine => Pantetheine 4'-phosphate. (R)-4'-Phosphopantothenoyl-L-cysteine <=> Pantetheine 4'-phosphate + CO2 (R03269, EC 4.1.1.36). Catalysed by phosphopantothenoylcysteine decarboxylase / phosphopantothenate---cysteine ligase: D172_002445.
4. Pantetheine 4'-phosphate => Dephospho-CoA. ATP + Pantetheine 4'-phosphate <=> Diphosphate + Dephospho-CoA (R03035, EC 2.7.7.3). Catalysed by pantetheine-phosphate adenylyltransferase: D172_013920.
5. Dephospho-CoA => CoA. ATP + Dephospho-CoA <=> ADP + CoA (R00130, EC 2.7.1.24). Catalysed by dephospho-CoA kinase: coaE (D172_002305).

## Biotin biosynthesis, pimeloyl-ACP/CoA => biotin (module M00123, complete in this genome)
1. Pimeloyl-[acyl-carrier protein] => 8-Amino-7-oxononanoate. Pimeloyl-[acyl-carrier protein] + L-Alanine <=> 8-Amino-7-oxononanoate + Acyl-carrier protein + CO2 (R10124, EC 2.3.1.47). Catalysed by 8-amino-7-oxononanoate synthase: D172_008555.
2. New starting compound: Pimeloyl-CoA => 8-Amino-7-oxononanoate. Pimeloyl-CoA + L-Alanine <=> 8-Amino-7-oxononanoate + CoA + CO2 (R03210, EC 2.3.1.47). Catalysed by 8-amino-7-oxononanoate synthase: D172_008555.
3. 8-Amino-7-oxononanoate => 7,8-Diaminononanoate. S-Adenosyl-L-methionine + 8-Amino-7-oxononanoate <=> S-Adenosyl-4-methylthio-2-oxobutanoate + 7,8-Diaminononanoate (R03231, EC 2.6.1.62). Catalysed by adenosylmethionine---8-amino-7-oxononanoate aminotransferase: D172_008545.
4. 7,8-Diaminononanoate => Dethiobiotin. ATP + 7,8-Diaminononanoate + CO2 <=> ADP + Orthophosphate + Dethiobiotin (R03182, EC 6.3.3.3). Catalysed by dethiobiotin synthetase: bioD (D172_008565).
5. Dethiobiotin => Biotin. Dethiobiotin + Sulfur donor + 2 S-Adenosyl-L-methionine + 2 e- + 2 H+ <=> Biotin + 2 L-Methionine + 2 5'-Deoxyadenosine (R01078, EC 2.8.1.6). Catalysed by biotin synthase: D172_008550.

## Molybdenum cofactor biosynthesis, GTP => molybdenum cofactor (module M00880, complete in this genome)
1. GTP => (8S)-3',8-Cyclo-7,8-dihydroguanosine 5'-triphosphate. GTP + S-Adenosyl-L-methionine + Reduced acceptor <=> (8S)-3',8-Cyclo-7,8-dihydroguanosine 5'-triphosphate + 5'-Deoxyadenosine + L-Methionine + Acceptor (R09394, EC 4.1.99.22). Catalysed by GTP 3',8-cyclase: moaA (D172_007185), moaA (D172_019095).
2. (8S)-3',8-Cyclo-7,8-dihydroguanosine 5'-triphosphate => Precursor Z. (8S)-3',8-Cyclo-7,8-dihydroguanosine 5'-triphosphate + H2O <=> Precursor Z + Diphosphate (R11372, EC 4.6.1.17). Catalysed by cyclic pyranopterin monophosphate synthase: moaC (D172_007200).
3. Precursor Z => Molybdopterin. Precursor Z + 2 Thiocarboxy-[sulfur-carrier protein] <=> Molybdopterin + 2 Sulfur-carrier protein (R09395, EC 2.8.1.12). Catalysed by molybdopterin synthase catalytic subunit: D172_007210.
4. Molybdopterin => Adenylated molybdopterin. ATP + Molybdopterin <=> Diphosphate + Adenylated molybdopterin (R09726, EC 2.7.7.75). Catalysed by molybdopterin adenylyltransferase: D172_007195.
5. Adenylated molybdopterin => Molybdoenzyme molybdenum cofactor. Adenylated molybdopterin + Molybdate <=> Molybdoenzyme molybdenum cofactor + AMP + H2O (R09735, EC 2.10.1.1). Catalysed by molybdopterin molybdotransferase: D172_007135.

## Adenine ribonucleotide biosynthesis, IMP => ADP,ATP (module M00049, complete in this genome)
1. IMP => N6-(1,2-Dicarboxyethyl)-AMP. GTP + IMP + L-Aspartate <=> GDP + Orthophosphate + N6-(1,2-Dicarboxyethyl)-AMP (R01135, EC 6.3.4.4). Catalysed by adenylosuccinate synthase: D172_001750.
2. N6-(1,2-Dicarboxyethyl)-AMP => AMP. N6-(1,2-Dicarboxyethyl)-AMP <=> Fumarate + AMP (R01083, EC 4.3.2.2). Catalysed by adenylosuccinate lyase: D172_008100.
3. AMP => ADP. ATP + AMP <=> 2 ADP (R00127, EC 2.7.4.3). Catalysed by adenylate kinase: D172_011020.
4. ADP => ATP. ATP + NDP <=> ADP + Nucleoside triphosphate (R00331, EC 2.7.4.6). Catalysed by nucleoside-diphosphate kinase: D172_021045.

## Lipoic acid biosynthesis, plants and bacteria, octanoyl-ACP => dihydrolipoyl-E2/H (module M00881, complete in this genome)
1. Octanoyl-[acp] => [Lipoyl-carrier protein E2]-N6-octanoyl-L-lysine. Octanoyl-[acp] + Lipoyl-carrier protein E2 <=> [Lipoyl-carrier protein E2]-N6-octanoyl-L-lysine + Acyl-carrier protein (R12427, EC 2.3.1.181). Catalysed by lipoyl(octanoyl) transferase: D172_012195.
2. [Lipoyl-carrier protein E2]-N6-octanoyl-L-lysine => Enzyme N6-(dihydrolipoyl)lysine. [Lipoyl-carrier protein E2]-N6-octanoyl-L-lysine + [Fe-S] cluster scaffold protein carrying a [4Fe-4S]2+ cluster + 2 S-Adenosyl-L-methionine + 2 Reduced [2Fe-2S] ferredoxin + 8 H+ <=> Enzyme N6-(dihydrolipoyl)lysine + [Fe-S] cluster scaffold protein + 2 Hydrogen sulfide + 4 Fe2+ + 2 L-Methionine + 2 5'-Deoxyadenosine + 2 Oxidized [2Fe-2S] ferredoxin (R12423, EC 2.8.1.8). Catalysed by lipoyl synthase: D172_012200.
